Nucleotides in an organism or community that the file does not name
Subsystem of SRR9222241.asm1 (Gibbons-Lab/2021_microbiome_course_data), a genome-scale metabolic model of an organism or community that the file does not name. It holds 5 reactions and 2 genes.
The model file names no subsystems; reactions are grouped by the subsystem or pathway that their identifiers have in BiGG, VMH, KEGG or MetaCyc, so a group may be only a fragment of its pathway.

1. Adenylate kinase (d form)
   DAMP + DATP <=> 2 DADP  (cytosol)
   Genes: k79_101_56

2. ADPglucose diphosphatase, EC 3.6.1.13, 3.6.1.21, 3.6.1.9
   ADPglucose + H2O => AMP + D-Glucose 1-phosphate + 2 H+  (cytosol)
   Genes: k79_52_42

3. Adenylate kinase
   CMP + CTP <=> 2 CDP  (cytosol)
   Genes: k79_101_56

4. Adenylate kinase
   CTP + DCMP <=> CDP + DCDP  (cytosol)
   Genes: k79_101_56

5. Sulfate adenylyltransferase, EC 2.7.7.4
   ATP + H+ + Sulfate => Adenosine 5'-phosphosulfate + Diphosphate  (cytosol)